One subsystem of halo_metacyc_kegg (Halo-GEM), a genome-scale metabolic model of an organism that the file does not name: 3 reactions and 9 genes.

1. L-lysine decarboxylase, EC 4.1.1.18
   L-lysine + H+ → cadaverine + CO2  (system)
   Genes: TD01GL003567

2. 5-aminovalerate transaminase;5-aminovalerate aminotransferase, EC 2.6.1.48
   2-oxoglutarate + 5-aminopentanoate ⇌ glutarate semialdehyde + L-glutamate  (system)
   Genes: TD01GL000712 or TD01GL002450 or TD01GL003369 or TD01GL003508

3. glutarate semialdehyde dehydrogenase;glutarate-semialdehyde dehydrogenase
   glutarate semialdehyde + NADP+ + H2O → glutarate + NADPH + 2 H+  (system)
   Genes: TD01GL002048 or TD01GL002451 or TD01GL002821 or TD01GL003370

Genes: TD01GL002048, TD01GL002451, TD01GL002821, TD01GL003370, TD01GL003567, TD01GL000712, TD01GL002450, TD01GL003369, TD01GL003508

Subsystem: L-lysine degradation X